modelSCE_Humantransferin (edkerk/pcSecYeastSpecies): Transport (part 17 of 50)
Organism: Saccharomyces cerevisiae S288C
9745 reactions and 290 genes.
The model file names no subsystems; reactions are grouped by the subsystem or pathway that their identifiers have in BiGG, VMH, KEGG or MetaCyc, so a group may be only a fragment of its pathway.

reaction | equation | compartment | EC | gene rule | PMID
YBR229C_COPII_ERGL_sec_Sec13p_Sec31p_Sec16p_Sed4p_Sec5p_Sec17p_complex: YBR229C_M8_COPII_common_ERGLA_Sec12p_Sar1p_Sec23p_Sec24p_Erv29p COPII formation | YBR229C_M8_COP_coated [endoplasmic reticulum] => YBR229C_M8_COP_coated [cytoplasm] | several | - | - | -
YBR229C_COPII_ERGL_sec_Ypt1p_Uso1p_bug1p_Bet3p_Bet5p_Trs20p_Trs23p_Trs31p_Trs33p_complex: YBR229C_M8_COPII_common_ERGLA_Ypt1p_Uso1p_bug1p_Bet3p_Bet5p_Trs20p_Trs23p_Trs31p_Trs33p COPII fusion | H2O [cytoplasm] + GTP [cytoplasm] + YBR229C_M8_COP_coated [cytoplasm] => H+ [cytoplasm] + phosphate [cytoplasm] + GDP [cytoplasm] + YBR229C_M8 [Golgi] | several | - | - | -
YBR229C_GLER_COPI_formation_sec_Arf1p_Gea1p_Gea2p_Rer1p_Erd2p_Cop1p_Sec26p_Sec27p_Sec21p_Ret2p_Sec28p_Ret3p_complex: YBR229C M8 GNG G4 mature GLER COPI formation Arf1p Gea1p Gea2p Rer1p Erd2p Cop1p Sec26p Sec27p Sec21p Ret2p Sec28p Ret3p | 2 H2O [cytoplasm] + 2 GTP [cytoplasm] + YBR229C_M8_GNG_G4_mature [Golgi] => 2 H+ [cytoplasm] + 2 phosphate [cytoplasm] + 2 GDP [cytoplasm] + YBR229C_M8_GNG_G4_mature_COPI_G1 [cytoplasm] | several | - | - | -
YBR229C_GLER_COPI_uncoating_and_fission_sec_Rer1p_Ret2p_Cop1p_Sec27p_Sec21p_Bet1p_complex: YBR229C M8 GNG G4 mature GLER COPI uncoating and fission Rer1p Ret2p Cop1p Sec27p Sec21p Bet1p | YBR229C_M8_GNG_G4_mature_COPI_G1 [cytoplasm] => YBR229C_mature [endoplasmic reticulum] | several | - | - | -
YBR235W_Post_translation_PSTA_sec_BIP_NEFS_complex | 28 H2O [cytoplasm] + 28 ATP [cytoplasm] + YBR235W_translocate_3 [cytoplasm] => 28 H+ [cytoplasm] + 28 phosphate [cytoplasm] + 28 ADP [cytoplasm] + YBR235W [endoplasmic reticulum] | several | - | - | -
YBR235W_ERADL_sec_Sbh1p_Sss1p_Ssh1p_Cdc48p_Ubx2p_Ufd1p_Npl4p_complex: YBR235W_Survaliancecplx formation of misfoled protein_Yos9p_Hrd1p_Hrd3p | 8 Ubiquitin_for_Transfer [cytoplasm] + YBR235W_misf_G5 [endoplasmic reticulum] => 8 Ubiquitin [cytoplasm] + YBR235W_misf_G6 [cytoplasm] | several | - | - | -
YBR235W_COPII_ERGL_sec_Sec13p_Sec31p_Sec16p_Sed4p_Sec5p_Sec17p_complex: YBR235W_COPII_common_ERGLA_Sec12p_Sar1p_Sec23p_Sec24p_Erv29p COPII formation | YBR235W_COP_coated [endoplasmic reticulum] => YBR235W_COP_coated [cytoplasm] | several | - | - | -
YBR235W_COPII_ERGL_sec_Ypt1p_Uso1p_bug1p_Bet3p_Bet5p_Trs20p_Trs23p_Trs31p_Trs33p_complex: YBR235W_COPII_common_ERGLA_Ypt1p_Uso1p_bug1p_Bet3p_Bet5p_Trs20p_Trs23p_Trs31p_Trs33p COPII fusion | H2O [cytoplasm] + GTP [cytoplasm] + YBR235W_COP_coated [cytoplasm] => H+ [cytoplasm] + phosphate [cytoplasm] + GDP [cytoplasm] + YBR235W [Golgi] | several | - | - | -
YBR235W_CPYI_sec_Gga1p_Gga2p_Arf1p_Apl4p_Apl2p_Apm1p_Aps1p_Chc1p_Clc1p_Pep12p_Vps45p_Vps5p_Swa2p_complex: YBR235W mature CPYI Gga1p Gga2p Arf1p Apl4p Apl2p Apm1p Aps1p Chc1p Clc1p Pep12p Vps45p Vps5p Swa2p | 4 H2O [cytoplasm] + 4 GTP [cytoplasm] + YBR235W_mature [Golgi] => 4 H+ [cytoplasm] + 4 phosphate [cytoplasm] + 4 GDP [cytoplasm] + YBR235W_mature_CPY_G1 [vacuole] | several | - | - | -
YBR235W_CPYII_sec_Vps4p_Vps27p_Apl6p_Aps3p_Apm3p_Apl5p_Vam3p_complex: YBR235W mature CPYII Vps4p Vps27p Apl6p Aps3p Apm3p Apl5p Vam3p | H2O [cytoplasm] + ATP [cytoplasm] + YBR235W_mature_CPY_G1 [vacuole] => H+ [cytoplasm] + phosphate [cytoplasm] + ADP [cytoplasm] + YBR235W_folding [vacuole] | several | - | - | -
r_4167_fwd_complex_formation | YBR235W_folding [vacuole] => r_4167_fwd_complex [cytoplasm] | several | - | - | -
r_4167_rvs_complex_formation | YBR235W_folding [vacuole] => r_4167_rvs_complex [cytoplasm] | several | - | - | -
YBR241C_co_translation_TC_sec_SPC_complex: YBR241C Signal peptidase | H2O [cytoplasm] + YBR241C_translocate_3 [cytoplasm] => YBR241C [endoplasmic reticulum] + YBR241C_sp [endoplasmic reticulum] | several | - | - | -
YBR241C_export_sp_to_c: YBR241C_export sp to cytosol | YBR241C_sp [endoplasmic reticulum] => YBR241C_sp [cytoplasm] | several | - | - | -
YBR241C_ERADL_sec_Sbh1p_Sss1p_Ssh1p_Cdc48p_Ubx2p_Ufd1p_Npl4p_complex: YBR241C_M9_Survaliancecplx formation of misfoled protein_Yos9p_Hrd1p_Hrd3p | 8 Ubiquitin_for_Transfer [cytoplasm] + YBR241C_M9_misf_G5 [endoplasmic reticulum] => 8 Ubiquitin [cytoplasm] + YBR241C_M9_misf_G6 [cytoplasm] | several | - | - | -
YBR241C_ERAD7A_sec_Dsk2p_Rad23p_Png1p_Uba1p_complex: YBR241C M9 ERAD sec Dsk2p Rad23p Png1p Uba1p complex | YBR241C_M9_misf_G6 [cytoplasm] => 2 N-acetyl-alpha-D-glucosamine 1-phosphate [cytoplasm] + 7 D-mannose [endoplasmic reticulum] + YBR241C_misfolding [cytoplasm] | several | - | - | -
YBR241C_COPII_ERGL_sec_Sec13p_Sec31p_Sec16p_Sed4p_Sec5p_Sec17p_complex: YBR241C_M8_COPII_common_ERGLA_Sec12p_Sar1p_Sec23p_Sec24p_Erv29p COPII formation | YBR241C_M8_COP_coated [endoplasmic reticulum] => YBR241C_M8_COP_coated [cytoplasm] | several | - | - | -
YBR241C_COPII_ERGL_sec_Ypt1p_Uso1p_bug1p_Bet3p_Bet5p_Trs20p_Trs23p_Trs31p_Trs33p_complex: YBR241C_M8_COPII_common_ERGLA_Ypt1p_Uso1p_bug1p_Bet3p_Bet5p_Trs20p_Trs23p_Trs31p_Trs33p COPII fusion | H2O [cytoplasm] + GTP [cytoplasm] + YBR241C_M8_COP_coated [cytoplasm] => H+ [cytoplasm] + phosphate [cytoplasm] + GDP [cytoplasm] + YBR241C_M8 [Golgi] | several | - | - | -
YBR241C_ALPtransport_sec_Apl6p_Aps3p_Apm3p_Apl5p_Vam3p_Clc1p_Chc1p_Arf1p_Swa2p_Vps1p_complex: YBR241C_M8_GNG_G4_mature_Direct vacuol transit pathway_Apl6p_Aps3p_Apm3p_Apl5p_Vam3p_Clc1p_Chc1p_Arf1p_Swa2p_Vps1p | 4 H2O [cytoplasm] + 4 GTP [cytoplasm] + YBR241C_M8_GNG_G4_mature [Golgi] => 4 H+ [cytoplasm] + 4 phosphate [cytoplasm] + 4 GDP [cytoplasm] + YBR241C_folding [vacuolar membrane] | several | - | - | -
r_1805_1_fwd_complex_formation | YBR241C_folding [vacuolar membrane] => r_1805_1_fwd_complex [cytoplasm] | several | - | - | -
r_1805_1_rvs_complex_formation | YBR241C_folding [vacuolar membrane] => r_1805_1_rvs_complex [cytoplasm] | several | - | - | -
r_4168_1_fwd_complex_formation | YBR241C_folding [vacuolar membrane] => r_4168_1_fwd_complex [cytoplasm] | several | - | - | -
r_4168_1_rvs_complex_formation | YBR241C_folding [vacuolar membrane] => r_4168_1_rvs_complex [cytoplasm] | several | - | - | -
r_4169_1_fwd_complex_formation | YBR241C_folding [vacuolar membrane] => r_4169_1_fwd_complex [cytoplasm] | several | - | - | -
r_4169_1_rvs_complex_formation | YBR241C_folding [vacuolar membrane] => r_4169_1_rvs_complex [cytoplasm] | several | - | - | -
YBR243C_co_translation_TC_sec_SPC_complex: YBR243C Signal peptidase | H2O [cytoplasm] + YBR243C_translocate_3 [cytoplasm] => YBR243C [endoplasmic reticulum] + YBR243C_sp [endoplasmic reticulum] | several | - | - | -
YBR243C_export_sp_to_c: YBR243C_export sp to cytosol | YBR243C_sp [endoplasmic reticulum] => YBR243C_sp [cytoplasm] | several | - | - | -
YBR243C_ERADM_sec_Sbh1p_Sss1p_Ssh1p_Cdc48p_Ubx2p_Ufd1p_Npl4p_complex | 8 Ubiquitin_for_Transfer [cytoplasm] + YBR243C_misf_G5 [endoplasmic reticulum] => 8 Ubiquitin [cytoplasm] + YBR243C_misf_G6 [cytoplasm] | several | - | - | -
YBR243C_COPII_ERGL_sec_Sec13p_Sec31p_Sec16p_Sed4p_Sec5p_Sec17p_complex: YBR243C_COPII_common_ERGLA_Sec12p_Sar1p_Sec23p_Sec24p_Erv29p COPII formation | YBR243C_COP_coated [endoplasmic reticulum] => YBR243C_COP_coated [cytoplasm] | several | - | - | -
YBR243C_COPII_ERGL_sec_Ypt1p_Uso1p_bug1p_Bet3p_Bet5p_Trs20p_Trs23p_Trs31p_Trs33p_complex: YBR243C_COPII_common_ERGLA_Ypt1p_Uso1p_bug1p_Bet3p_Bet5p_Trs20p_Trs23p_Trs31p_Trs33p COPII fusion | H2O [cytoplasm] + GTP [cytoplasm] + YBR243C_COP_coated [cytoplasm] => H+ [cytoplasm] + phosphate [cytoplasm] + GDP [cytoplasm] + YBR243C [Golgi] | several | - | - | -
YBR243C_GLER_COPI_formation_sec_Arf1p_Gea1p_Gea2p_Rer1p_Erd2p_Cop1p_Sec26p_Sec27p_Sec21p_Ret2p_Sec28p_Ret3p_complex: YBR243C mature GLER COPI formation Arf1p Gea1p Gea2p Rer1p Erd2p Cop1p Sec26p Sec27p Sec21p Ret2p Sec28p Ret3p | 2 H2O [cytoplasm] + 2 GTP [cytoplasm] + YBR243C_mature [Golgi] => 2 H+ [cytoplasm] + 2 phosphate [cytoplasm] + 2 GDP [cytoplasm] + YBR243C_mature_COPI_G1 [cytoplasm] | several | - | - | -
YBR243C_GLER_COPI_uncoating_and_fission_sec_Rer1p_Ret2p_Cop1p_Sec27p_Sec21p_Bet1p_complex: YBR243C mature GLER COPI uncoating and fission Rer1p Ret2p Cop1p Sec27p Sec21p Bet1p | YBR243C_mature_COPI_G1 [cytoplasm] => YBR243C_mature [endoplasmic reticulum] | several | - | - | -
YBR243C_GLER3_Final_demand: YBR243C_mature_GLER3_final demand | YBR243C_mature [endoplasmic reticulum] => YBR243C_folding [endoplasmic reticulum membrane] | several | - | - | -
r_4170_fwd_complex_formation | YBR243C_folding [endoplasmic reticulum membrane] => r_4170_fwd_complex [cytoplasm] | several | - | - | -
r_4170_rvs_complex_formation | YBR243C_folding [endoplasmic reticulum membrane] => r_4170_rvs_complex [cytoplasm] | several | - | - | -
r_4673_complex_formation | YBR243C_folding [endoplasmic reticulum membrane] => r_4673_complex [cytoplasm] | several | - | - | -
YBR244W_importing_n: Importing YBR244W into n | YBR244W_peptide [cytoplasm] => YBR244W_peptide [nucleus] | several | - | - | -
YBR244W_subunit_export_n: export YBR244W subunit from n | YBR244W_subunit [nucleus] => YBR244W_subunit [cytoplasm] | several | - | - | -
YBR249C_importing_n: Importing YBR249C into n | YBR249C_peptide [cytoplasm] => YBR249C_peptide [nucleus] | several | - | - | -
YBR249C_subunit_export_n: export YBR249C subunit from n | YBR249C_subunit [nucleus] => YBR249C_subunit [cytoplasm] | several | - | - | -
YBR252W_importing_n: Importing YBR252W into n | YBR252W_peptide [cytoplasm] => YBR252W_peptide [nucleus] | several | - | - | -
YBR252W_subunit_export_n: export YBR252W subunit from n | YBR252W_subunit [nucleus] => YBR252W_subunit [cytoplasm] | several | - | - | -
YBR263W_importing_m: Importing YBR263W into m | YBR263W_peptide [cytoplasm] => YBR263W_peptide [mitochondrion] | several | - | - | -
YBR263W_subunit_export_m: export YBR263W subunit from m | YBR263W_subunit [mitochondrion] => YBR263W_subunit [cytoplasm] | several | - | - | -
YBR265W_Post_translation_PSTA_sec_BIP_NEFS_complex | 8 H2O [cytoplasm] + 8 ATP [cytoplasm] + YBR265W_translocate_3 [cytoplasm] => 8 H+ [cytoplasm] + 8 phosphate [cytoplasm] + 8 ADP [cytoplasm] + YBR265W [endoplasmic reticulum] | several | - | - | -
YBR265W_ERADM_sec_Sbh1p_Sss1p_Ssh1p_Cdc48p_Ubx2p_Ufd1p_Npl4p_complex | 8 Ubiquitin_for_Transfer [cytoplasm] + YBR265W_misf_G5 [endoplasmic reticulum] => 8 Ubiquitin [cytoplasm] + YBR265W_misf_G6 [cytoplasm] | several | - | - | -
YBR265W_COPII_ERGL_sec_Sec13p_Sec31p_Sec16p_Sed4p_Sec5p_Sec17p_complex: YBR265W_COPII_common_ERGLA_Sec12p_Sar1p_Sec23p_Sec24p_Erv29p COPII formation | YBR265W_COP_coated [endoplasmic reticulum] => YBR265W_COP_coated [cytoplasm] | several | - | - | -
YBR265W_COPII_ERGL_sec_Ypt1p_Uso1p_bug1p_Bet3p_Bet5p_Trs20p_Trs23p_Trs31p_Trs33p_complex: YBR265W_COPII_common_ERGLA_Ypt1p_Uso1p_bug1p_Bet3p_Bet5p_Trs20p_Trs23p_Trs31p_Trs33p COPII fusion | H2O [cytoplasm] + GTP [cytoplasm] + YBR265W_COP_coated [cytoplasm] => H+ [cytoplasm] + phosphate [cytoplasm] + GDP [cytoplasm] + YBR265W [Golgi] | several | - | - | -
YBR265W_GLER_COPI_formation_sec_Arf1p_Gea1p_Gea2p_Rer1p_Erd2p_Cop1p_Sec26p_Sec27p_Sec21p_Ret2p_Sec28p_Ret3p_complex: YBR265W mature GLER COPI formation Arf1p Gea1p Gea2p Rer1p Erd2p Cop1p Sec26p Sec27p Sec21p Ret2p Sec28p Ret3p | 2 H2O [cytoplasm] + 2 GTP [cytoplasm] + YBR265W_mature [Golgi] => 2 H+ [cytoplasm] + 2 phosphate [cytoplasm] + 2 GDP [cytoplasm] + YBR265W_mature_COPI_G1 [cytoplasm] | several | - | - | -
YBR265W_GLER_COPI_uncoating_and_fission_sec_Rer1p_Ret2p_Cop1p_Sec27p_Sec21p_Bet1p_complex: YBR265W mature GLER COPI uncoating and fission Rer1p Ret2p Cop1p Sec27p Sec21p Bet1p | YBR265W_mature_COPI_G1 [cytoplasm] => YBR265W_mature [endoplasmic reticulum] | several | - | - | -
YBR265W_GLER3_Final_demand: YBR265W_mature_GLER3_final demand | YBR265W_mature [endoplasmic reticulum] => YBR265W_folding [endoplasmic reticulum membrane] | several | - | - | -
r_0041_complex_formation | YBR265W_folding [endoplasmic reticulum membrane] => r_0041_complex [cytoplasm] | several | - | - | -
YBR291C_importing_m: Importing YBR291C into m | YBR291C_peptide [cytoplasm] => YBR291C_peptide [mitochondrion] | several | - | - | -
YBR291C_subunit_export_m: export YBR291C subunit from m | YBR291C_subunit [mitochondrion] => YBR291C_subunit [cytoplasm] | several | - | - | -
YBR293W_co_translation_TC_sec_SPC_complex: YBR293W Signal peptidase | H2O [cytoplasm] + YBR293W_translocate_3 [cytoplasm] => YBR293W [endoplasmic reticulum] + YBR293W_sp [endoplasmic reticulum] | several | - | - | -
YBR293W_export_sp_to_c: YBR293W_export sp to cytosol | YBR293W_sp [endoplasmic reticulum] => YBR293W_sp [cytoplasm] | several | - | - | -
YBR293W_ERADL_sec_Sbh1p_Sss1p_Ssh1p_Cdc48p_Ubx2p_Ufd1p_Npl4p_complex: YBR293W_M9_Survaliancecplx formation of misfoled protein_Yos9p_Hrd1p_Hrd3p | 8 Ubiquitin_for_Transfer [cytoplasm] + YBR293W_M9_misf_G5 [endoplasmic reticulum] => 8 Ubiquitin [cytoplasm] + YBR293W_M9_misf_G6 [cytoplasm] | several | - | - | -
YBR293W_ERAD7A_sec_Dsk2p_Rad23p_Png1p_Uba1p_complex: YBR293W M9 ERAD sec Dsk2p Rad23p Png1p Uba1p complex | YBR293W_M9_misf_G6 [cytoplasm] => 2 N-acetyl-alpha-D-glucosamine 1-phosphate [cytoplasm] + 7 D-mannose [endoplasmic reticulum] + YBR293W_misfolding [cytoplasm] | several | - | - | -
YBR293W_COPII_ERGL_sec_Sec13p_Sec31p_Sec16p_Sed4p_Sec5p_Sec17p_complex: YBR293W_M8_COPII_common_ERGLA_Sec12p_Sar1p_Sec23p_Sec24p_Erv29p COPII formation | YBR293W_M8_COP_coated [endoplasmic reticulum] => YBR293W_M8_COP_coated [cytoplasm] | several | - | - | -
YBR293W_COPII_ERGL_sec_Ypt1p_Uso1p_bug1p_Bet3p_Bet5p_Trs20p_Trs23p_Trs31p_Trs33p_complex: YBR293W_M8_COPII_common_ERGLA_Ypt1p_Uso1p_bug1p_Bet3p_Bet5p_Trs20p_Trs23p_Trs31p_Trs33p COPII fusion | H2O [cytoplasm] + GTP [cytoplasm] + YBR293W_M8_COP_coated [cytoplasm] => H+ [cytoplasm] + phosphate [cytoplasm] + GDP [cytoplasm] + YBR293W_M8 [Golgi] | several | - | - | -
YBR293W_ALPtransport_sec_Apl6p_Aps3p_Apm3p_Apl5p_Vam3p_Clc1p_Chc1p_Arf1p_Swa2p_Vps1p_complex: YBR293W_M8_GNG_G4_mature_Direct vacuol transit pathway_Apl6p_Aps3p_Apm3p_Apl5p_Vam3p_Clc1p_Chc1p_Arf1p_Swa2p_Vps1p | 4 H2O [cytoplasm] + 4 GTP [cytoplasm] + YBR293W_M8_GNG_G4_mature [Golgi] => 4 H+ [cytoplasm] + 4 phosphate [cytoplasm] + 4 GDP [cytoplasm] + YBR293W_folding [vacuolar membrane] | several | - | - | -
r_1185_2_complex_formation | YBR293W_folding [vacuolar membrane] => r_1185_2_complex [cytoplasm] | several | - | - | -
r_1200_2_complex_formation | YBR293W_folding [vacuolar membrane] => r_1200_2_complex [cytoplasm] | several | - | - | -
r_1212_2_complex_formation | YBR293W_folding [vacuolar membrane] => r_1212_2_complex [cytoplasm] | several | - | - | -
r_1221_1_complex_formation | YBR293W_folding [vacuolar membrane] => r_1221_1_complex [cytoplasm] | several | - | - | -
YBR294W_Post_translation_PSTA_sec_BIP_NEFS_complex | 22 H2O [cytoplasm] + 22 ATP [cytoplasm] + YBR294W_translocate_3 [cytoplasm] => 22 H+ [cytoplasm] + 22 phosphate [cytoplasm] + 22 ADP [cytoplasm] + YBR294W [endoplasmic reticulum] | several | - | - | -
YBR294W_ERADL_sec_Sbh1p_Sss1p_Ssh1p_Cdc48p_Ubx2p_Ufd1p_Npl4p_complex: YBR294W_M9_Survaliancecplx formation of misfoled protein_Yos9p_Hrd1p_Hrd3p | 8 Ubiquitin_for_Transfer [cytoplasm] + YBR294W_M9_misf_G5 [endoplasmic reticulum] => 8 Ubiquitin [cytoplasm] + YBR294W_M9_misf_G6 [cytoplasm] | several | - | - | -
YBR294W_ERAD7A_sec_Dsk2p_Rad23p_Png1p_Uba1p_complex: YBR294W M9 ERAD sec Dsk2p Rad23p Png1p Uba1p complex | YBR294W_M9_misf_G6 [cytoplasm] => 14 N-acetyl-alpha-D-glucosamine 1-phosphate [cytoplasm] + 49 D-mannose [endoplasmic reticulum] + YBR294W_misfolding [cytoplasm] | several | - | - | -
YBR294W_COPII_ERGL_sec_Sec13p_Sec31p_Sec16p_Sed4p_Sec5p_Sec17p_complex: YBR294W_M8_COPII_common_ERGLA_Sec12p_Sar1p_Sec23p_Sec24p_Erv29p COPII formation | YBR294W_M8_COP_coated [endoplasmic reticulum] => YBR294W_M8_COP_coated [cytoplasm] | several | - | - | -
YBR294W_COPII_ERGL_sec_Ypt1p_Uso1p_bug1p_Bet3p_Bet5p_Trs20p_Trs23p_Trs31p_Trs33p_complex: YBR294W_M8_COPII_common_ERGLA_Ypt1p_Uso1p_bug1p_Bet3p_Bet5p_Trs20p_Trs23p_Trs31p_Trs33p COPII fusion | H2O [cytoplasm] + GTP [cytoplasm] + YBR294W_M8_COP_coated [cytoplasm] => H+ [cytoplasm] + phosphate [cytoplasm] + GDP [cytoplasm] + YBR294W_M8 [Golgi] | several | - | - | -
YBR294W_LDSV_sec_Arf1p_Sec3p_Sec5p_Sec6p_Sec8p_Sec10p_Sec15p_Exo70p_Exo84p_Sec4p_Chc1p_Clc1p_complex: YBR294W M8 GNG G4 mature LDSV Arf1p Sec3p Sec5p Sec6p Sec8p Sec10p Sec15p Exo70p Exo84p Sec4p Chc1p Clc1p | H2O [cytoplasm] + GTP [cytoplasm] + YBR294W_M8_GNG_G4_mature [Golgi] => H+ [cytoplasm] + phosphate [cytoplasm] + GDP [cytoplasm] + YBR294W_folding [cell envelope] | several | - | - | -
r_1266_1_complex_formation | YBR294W_folding [cell envelope] => r_1266_1_complex [cytoplasm] | several | - | - | -
YBR295W_Post_translation_PSTA_sec_BIP_NEFS_complex | 30 H2O [cytoplasm] + 30 ATP [cytoplasm] + YBR295W_translocate_3 [cytoplasm] => 30 H+ [cytoplasm] + 30 phosphate [cytoplasm] + 30 ADP [cytoplasm] + YBR295W [endoplasmic reticulum] | several | - | - | -
YBR295W_ERADL_sec_Sbh1p_Sss1p_Ssh1p_Cdc48p_Ubx2p_Ufd1p_Npl4p_complex: YBR295W_Survaliancecplx formation of misfoled protein_Yos9p_Hrd1p_Hrd3p | 8 Ubiquitin_for_Transfer [cytoplasm] + YBR295W_misf_G5 [endoplasmic reticulum] => 8 Ubiquitin [cytoplasm] + YBR295W_misf_G6 [cytoplasm] | several | - | - | -
YBR295W_COPII_ERGL_sec_Sec13p_Sec31p_Sec16p_Sed4p_Sec5p_Sec17p_complex: YBR295W_COPII_common_ERGLA_Sec12p_Sar1p_Sec23p_Sec24p_Erv29p COPII formation | YBR295W_COP_coated [endoplasmic reticulum] => YBR295W_COP_coated [cytoplasm] | several | - | - | -
YBR295W_COPII_ERGL_sec_Ypt1p_Uso1p_bug1p_Bet3p_Bet5p_Trs20p_Trs23p_Trs31p_Trs33p_complex: YBR295W_COPII_common_ERGLA_Ypt1p_Uso1p_bug1p_Bet3p_Bet5p_Trs20p_Trs23p_Trs31p_Trs33p COPII fusion | H2O [cytoplasm] + GTP [cytoplasm] + YBR295W_COP_coated [cytoplasm] => H+ [cytoplasm] + phosphate [cytoplasm] + GDP [cytoplasm] + YBR295W [Golgi] | several | - | - | -
YBR295W_LDSV_sec_Arf1p_Sec3p_Sec5p_Sec6p_Sec8p_Sec10p_Sec15p_Exo70p_Exo84p_Sec4p_Chc1p_Clc1p_complex: YBR295W mature LDSV Arf1p Sec3p Sec5p Sec6p Sec8p Sec10p Sec15p Exo70p Exo84p Sec4p Chc1p Clc1p | H2O [cytoplasm] + GTP [cytoplasm] + YBR295W_mature [Golgi] => H+ [cytoplasm] + phosphate [cytoplasm] + GDP [cytoplasm] + YBR295W_folding [cell envelope] | several | - | - | -
r_4172_complex_formation | YBR295W_folding [cell envelope] => r_4172_complex [cytoplasm] | several | - | - | -
YBR296C_co_translation_TC_sec_SPC_complex: YBR296C Signal peptidase | H2O [cytoplasm] + YBR296C_translocate_3 [cytoplasm] => YBR296C [endoplasmic reticulum] + YBR296C_sp [endoplasmic reticulum] | several | - | - | -
YBR296C_export_sp_to_c: YBR296C_export sp to cytosol | YBR296C_sp [endoplasmic reticulum] => YBR296C_sp [cytoplasm] | several | - | - | -
YBR296C_ERADL_sec_Sbh1p_Sss1p_Ssh1p_Cdc48p_Ubx2p_Ufd1p_Npl4p_complex: YBR296C_Survaliancecplx formation of misfoled protein_Yos9p_Hrd1p_Hrd3p | 8 Ubiquitin_for_Transfer [cytoplasm] + YBR296C_misf_G5 [endoplasmic reticulum] => 8 Ubiquitin [cytoplasm] + YBR296C_misf_G6 [cytoplasm] | several | - | - | -
YBR296C_COPII_ERGL_sec_Sec13p_Sec31p_Sec16p_Sed4p_Sec5p_Sec17p_complex: YBR296C_COPII_common_ERGLA_Sec12p_Sar1p_Sec23p_Sec24p_Erv29p COPII formation | YBR296C_COP_coated [endoplasmic reticulum] => YBR296C_COP_coated [cytoplasm] | several | - | - | -
YBR296C_COPII_ERGL_sec_Ypt1p_Uso1p_bug1p_Bet3p_Bet5p_Trs20p_Trs23p_Trs31p_Trs33p_complex: YBR296C_COPII_common_ERGLA_Ypt1p_Uso1p_bug1p_Bet3p_Bet5p_Trs20p_Trs23p_Trs31p_Trs33p COPII fusion | H2O [cytoplasm] + GTP [cytoplasm] + YBR296C_COP_coated [cytoplasm] => H+ [cytoplasm] + phosphate [cytoplasm] + GDP [cytoplasm] + YBR296C [Golgi] | several | - | - | -
YBR296C_LDSV_sec_Arf1p_Sec3p_Sec5p_Sec6p_Sec8p_Sec10p_Sec15p_Exo70p_Exo84p_Sec4p_Chc1p_Clc1p_complex: YBR296C mature LDSV Arf1p Sec3p Sec5p Sec6p Sec8p Sec10p Sec15p Exo70p Exo84p Sec4p Chc1p Clc1p | H2O [cytoplasm] + GTP [cytoplasm] + YBR296C_mature [Golgi] => H+ [cytoplasm] + phosphate [cytoplasm] + GDP [cytoplasm] + YBR296C_folding [cell envelope] | several | - | - | -
r_1244_1_fwd_complex_formation | YBR296C_folding [cell envelope] => r_1244_1_fwd_complex [cytoplasm] | several | - | - | -
r_1244_1_rvs_complex_formation | YBR296C_folding [cell envelope] => r_1244_1_rvs_complex [cytoplasm] | several | - | - | -
YBR298C_Post_translation_PSTA_sec_BIP_NEFS_complex | 15 H2O [cytoplasm] + 15 ATP [cytoplasm] + YBR298C_translocate_3 [cytoplasm] => 15 H+ [cytoplasm] + 15 phosphate [cytoplasm] + 15 ADP [cytoplasm] + YBR298C [endoplasmic reticulum] | several | - | - | -
YBR298C_ERADL_sec_Sbh1p_Sss1p_Ssh1p_Cdc48p_Ubx2p_Ufd1p_Npl4p_complex: YBR298C_Survaliancecplx formation of misfoled protein_Yos9p_Hrd1p_Hrd3p | 8 Ubiquitin_for_Transfer [cytoplasm] + YBR298C_misf_G5 [endoplasmic reticulum] => 8 Ubiquitin [cytoplasm] + YBR298C_misf_G6 [cytoplasm] | several | - | - | -
YBR298C_COPII_ERGL_sec_Sec13p_Sec31p_Sec16p_Sed4p_Sec5p_Sec17p_complex: YBR298C_COPII_common_ERGLA_Sec12p_Sar1p_Sec23p_Sec24p_Erv29p COPII formation | YBR298C_COP_coated [endoplasmic reticulum] => YBR298C_COP_coated [cytoplasm] | several | - | - | -
YBR298C_COPII_ERGL_sec_Ypt1p_Uso1p_bug1p_Bet3p_Bet5p_Trs20p_Trs23p_Trs31p_Trs33p_complex: YBR298C_COPII_common_ERGLA_Ypt1p_Uso1p_bug1p_Bet3p_Bet5p_Trs20p_Trs23p_Trs31p_Trs33p COPII fusion | H2O [cytoplasm] + GTP [cytoplasm] + YBR298C_COP_coated [cytoplasm] => H+ [cytoplasm] + phosphate [cytoplasm] + GDP [cytoplasm] + YBR298C [Golgi] | several | - | - | -
YBR298C_LDSV_sec_Arf1p_Sec3p_Sec5p_Sec6p_Sec8p_Sec10p_Sec15p_Exo70p_Exo84p_Sec4p_Chc1p_Clc1p_complex: YBR298C mature LDSV Arf1p Sec3p Sec5p Sec6p Sec8p Sec10p Sec15p Exo70p Exo84p Sec4p Chc1p Clc1p | H2O [cytoplasm] + GTP [cytoplasm] + YBR298C_mature [Golgi] => H+ [cytoplasm] + phosphate [cytoplasm] + GDP [cytoplasm] + YBR298C_folding [cell envelope] | several | - | - | -
r_1227_1_complex_formation | YBR298C_folding [cell envelope] => r_1227_1_complex [cytoplasm] | several | - | - | -
YBR299W_Post_translation_PSTA_sec_BIP_NEFS_complex | 15 H2O [cytoplasm] + 15 ATP [cytoplasm] + YBR299W_translocate_3 [cytoplasm] => 15 H+ [cytoplasm] + 15 phosphate [cytoplasm] + 15 ADP [cytoplasm] + YBR299W [endoplasmic reticulum] | several | - | - | -
YBR299W_ERADL_sec_Sbh1p_Sss1p_Ssh1p_Cdc48p_Ubx2p_Ufd1p_Npl4p_complex: YBR299W_Survaliancecplx formation of misfoled protein_Yos9p_Hrd1p_Hrd3p | 8 Ubiquitin_for_Transfer [cytoplasm] + YBR299W_misf_G5 [endoplasmic reticulum] => 8 Ubiquitin [cytoplasm] + YBR299W_misf_G6 [cytoplasm] | several | - | - | -
YBR299W_COPII_ERGL_sec_Sec13p_Sec31p_Sec16p_Sed4p_Sec5p_Sec17p_complex: YBR299W_COPII_common_ERGLA_Sec12p_Sar1p_Sec23p_Sec24p_Erv29p COPII formation | YBR299W_COP_coated [endoplasmic reticulum] => YBR299W_COP_coated [cytoplasm] | several | - | - | -
YBR299W_COPII_ERGL_sec_Ypt1p_Uso1p_bug1p_Bet3p_Bet5p_Trs20p_Trs23p_Trs31p_Trs33p_complex: YBR299W_COPII_common_ERGLA_Ypt1p_Uso1p_bug1p_Bet3p_Bet5p_Trs20p_Trs23p_Trs31p_Trs33p COPII fusion | H2O [cytoplasm] + GTP [cytoplasm] + YBR299W_COP_coated [cytoplasm] => H+ [cytoplasm] + phosphate [cytoplasm] + GDP [cytoplasm] + YBR299W [Golgi] | several | - | - | -
YBR299W_LDSV_sec_Arf1p_Sec3p_Sec5p_Sec6p_Sec8p_Sec10p_Sec15p_Exo70p_Exo84p_Sec4p_Chc1p_Clc1p_complex: YBR299W mature LDSV Arf1p Sec3p Sec5p Sec6p Sec8p Sec10p Sec15p Exo70p Exo84p Sec4p Chc1p Clc1p | H2O [cytoplasm] + GTP [cytoplasm] + YBR299W_mature [Golgi] => H+ [cytoplasm] + phosphate [cytoplasm] + GDP [cytoplasm] + YBR299W_folding [cell envelope] | several | - | - | -
r_0198_1_complex_formation | YBR299W_folding [cell envelope] => r_0198_1_complex [cytoplasm] | several | - | - | -
YCL004W_importing_m: Importing YCL004W into m | YCL004W_peptide [cytoplasm] => YCL004W_peptide [mitochondrion] | several | - | - | -
YCL004W_subunit_export_m: export YCL004W subunit from m | YCL004W_subunit [mitochondrion] => YCL004W_subunit [cytoplasm] | several | - | - | -
YCL005W_A_co_translation_TC_sec_SPC_complex: YCL005W_A Signal peptidase | H2O [cytoplasm] + YCL005W_A_translocate_3 [cytoplasm] => YCL005W_A [endoplasmic reticulum] + YCL005W_A_sp [endoplasmic reticulum] | several | - | - | -
YCL005W_A_export_sp_to_c: YCL005W_A_export sp to cytosol | YCL005W_A_sp [endoplasmic reticulum] => YCL005W_A_sp [cytoplasm] | several | - | - | -
YCL005W_A_ERADL_sec_Sbh1p_Sss1p_Ssh1p_Cdc48p_Ubx2p_Ufd1p_Npl4p_complex: YCL005W_A_Survaliancecplx formation of misfoled protein_Yos9p_Hrd1p_Hrd3p | 8 Ubiquitin_for_Transfer [cytoplasm] + YCL005W_A_misf_G5 [endoplasmic reticulum] => 8 Ubiquitin [cytoplasm] + YCL005W_A_misf_G6 [cytoplasm] | several | - | - | -
YCL005W_A_COPII_ERGL_sec_Sec13p_Sec31p_Sec16p_Sed4p_Sec5p_Sec17p_complex: YCL005W_A_COPII_common_ERGLA_Sec12p_Sar1p_Sec23p_Sec24p_Erv29p COPII formation | YCL005W_A_COP_coated [endoplasmic reticulum] => YCL005W_A_COP_coated [cytoplasm] | several | - | - | -
YCL005W_A_COPII_ERGL_sec_Ypt1p_Uso1p_bug1p_Bet3p_Bet5p_Trs20p_Trs23p_Trs31p_Trs33p_complex: YCL005W_A_COPII_common_ERGLA_Ypt1p_Uso1p_bug1p_Bet3p_Bet5p_Trs20p_Trs23p_Trs31p_Trs33p COPII fusion | H2O [cytoplasm] + GTP [cytoplasm] + YCL005W_A_COP_coated [cytoplasm] => H+ [cytoplasm] + phosphate [cytoplasm] + GDP [cytoplasm] + YCL005W_A [Golgi] | several | - | - | -
YCL005W_A_ALPtransport_sec_Apl6p_Aps3p_Apm3p_Apl5p_Vam3p_Clc1p_Chc1p_Arf1p_Swa2p_Vps1p_complex: YCL005W_A_mature_Direct vacuol transit pathway_Apl6p_Aps3p_Apm3p_Apl5p_Vam3p_Clc1p_Chc1p_Arf1p_Swa2p_Vps1p | 4 H2O [cytoplasm] + 4 GTP [cytoplasm] + YCL005W_A_mature [Golgi] => 4 H+ [cytoplasm] + 4 phosphate [cytoplasm] + 4 GDP [cytoplasm] + YCL005W_A_folding [vacuolar membrane] | several | - | - | -
YCL009C_importing_m: Importing YCL009C into m | YCL009C_peptide [cytoplasm] => YCL009C_peptide [mitochondrion] | several | - | - | -
YCL009C_subunit_export_m: export YCL009C subunit from m | YCL009C_subunit [mitochondrion] => YCL009C_subunit [cytoplasm] | several | - | - | -
YCL017C_importing_m: Importing YCL017C into m | YCL017C_peptide [cytoplasm] => YCL017C_peptide [mitochondrion] | several | - | - | -
YCL017C_subunit_export_m: export YCL017C subunit from m | YCL017C_subunit [mitochondrion] => YCL017C_subunit [cytoplasm] | several | - | - | -
YCL025C_Post_translation_PSTA_sec_BIP_NEFS_complex | 16 H2O [cytoplasm] + 16 ATP [cytoplasm] + YCL025C_translocate_3 [cytoplasm] => 16 H+ [cytoplasm] + 16 phosphate [cytoplasm] + 16 ADP [cytoplasm] + YCL025C [endoplasmic reticulum] | several | - | - | -
YCL025C_ERADL_sec_Sbh1p_Sss1p_Ssh1p_Cdc48p_Ubx2p_Ufd1p_Npl4p_complex: YCL025C_Survaliancecplx formation of misfoled protein_Yos9p_Hrd1p_Hrd3p | 8 Ubiquitin_for_Transfer [cytoplasm] + YCL025C_misf_G5 [endoplasmic reticulum] => 8 Ubiquitin [cytoplasm] + YCL025C_misf_G6 [cytoplasm] | several | - | - | -
YCL025C_COPII_ERGL_sec_Sec13p_Sec31p_Sec16p_Sed4p_Sec5p_Sec17p_complex: YCL025C_COPII_common_ERGLA_Sec12p_Sar1p_Sec23p_Sec24p_Erv29p COPII formation | YCL025C_COP_coated [endoplasmic reticulum] => YCL025C_COP_coated [cytoplasm] | several | - | - | -
YCL025C_COPII_ERGL_sec_Ypt1p_Uso1p_bug1p_Bet3p_Bet5p_Trs20p_Trs23p_Trs31p_Trs33p_complex: YCL025C_COPII_common_ERGLA_Ypt1p_Uso1p_bug1p_Bet3p_Bet5p_Trs20p_Trs23p_Trs31p_Trs33p COPII fusion | H2O [cytoplasm] + GTP [cytoplasm] + YCL025C_COP_coated [cytoplasm] => H+ [cytoplasm] + phosphate [cytoplasm] + GDP [cytoplasm] + YCL025C [Golgi] | several | - | - | -
YCL025C_LDSV_sec_Arf1p_Sec3p_Sec5p_Sec6p_Sec8p_Sec10p_Sec15p_Exo70p_Exo84p_Sec4p_Chc1p_Clc1p_complex: YCL025C mature LDSV Arf1p Sec3p Sec5p Sec6p Sec8p Sec10p Sec15p Exo70p Exo84p Sec4p Chc1p Clc1p | H2O [cytoplasm] + GTP [cytoplasm] + YCL025C_mature [Golgi] => H+ [cytoplasm] + phosphate [cytoplasm] + GDP [cytoplasm] + YCL025C_folding [cell envelope] | several | - | - | -
r_1173_1_fwd_complex_formation | YCL025C_folding [cell envelope] => r_1173_1_fwd_complex [cytoplasm] | several | - | - | -
r_1173_1_rvs_complex_formation | YCL025C_folding [cell envelope] => r_1173_1_rvs_complex [cytoplasm] | several | - | - | -
r_1183_2_fwd_complex_formation | YCL025C_folding [cell envelope] => r_1183_2_fwd_complex [cytoplasm] | several | - | - | -
r_1183_2_rvs_complex_formation | YCL025C_folding [cell envelope] => r_1183_2_rvs_complex [cytoplasm] | several | - | - | -
r_1186_1_fwd_complex_formation | YCL025C_folding [cell envelope] => r_1186_1_fwd_complex [cytoplasm] | several | - | - | -
r_1186_1_rvs_complex_formation | YCL025C_folding [cell envelope] => r_1186_1_rvs_complex [cytoplasm] | several | - | - | -
r_1192_3_fwd_complex_formation | YCL025C_folding [cell envelope] => r_1192_3_fwd_complex [cytoplasm] | several | - | - | -
r_1192_3_rvs_complex_formation | YCL025C_folding [cell envelope] => r_1192_3_rvs_complex [cytoplasm] | several | - | - | -
r_1196_1_fwd_complex_formation | YCL025C_folding [cell envelope] => r_1196_1_fwd_complex [cytoplasm] | several | - | - | -
r_1196_1_rvs_complex_formation | YCL025C_folding [cell envelope] => r_1196_1_rvs_complex [cytoplasm] | several | - | - | -
r_1199_1_fwd_complex_formation | YCL025C_folding [cell envelope] => r_1199_1_fwd_complex [cytoplasm] | several | - | - | -
r_1199_1_rvs_complex_formation | YCL025C_folding [cell envelope] => r_1199_1_rvs_complex [cytoplasm] | several | - | - | -
r_1205_3_fwd_complex_formation | YCL025C_folding [cell envelope] => r_1205_3_fwd_complex [cytoplasm] | several | - | - | -
r_1205_3_rvs_complex_formation | YCL025C_folding [cell envelope] => r_1205_3_rvs_complex [cytoplasm] | several | - | - | -
r_1211_3_fwd_complex_formation | YCL025C_folding [cell envelope] => r_1211_3_fwd_complex [cytoplasm] | several | - | - | -
r_1211_3_rvs_complex_formation | YCL025C_folding [cell envelope] => r_1211_3_rvs_complex [cytoplasm] | several | - | - | -
r_1214_2_fwd_complex_formation | YCL025C_folding [cell envelope] => r_1214_2_fwd_complex [cytoplasm] | several | - | - | -
r_1214_2_rvs_complex_formation | YCL025C_folding [cell envelope] => r_1214_2_rvs_complex [cytoplasm] | several | - | - | -
r_1215_2_fwd_complex_formation | YCL025C_folding [cell envelope] => r_1215_2_fwd_complex [cytoplasm] | several | - | - | -
r_1215_2_rvs_complex_formation | YCL025C_folding [cell envelope] => r_1215_2_rvs_complex [cytoplasm] | several | - | - | -
r_1217_1_fwd_complex_formation | YCL025C_folding [cell envelope] => r_1217_1_fwd_complex [cytoplasm] | several | - | - | -
r_1217_1_rvs_complex_formation | YCL025C_folding [cell envelope] => r_1217_1_rvs_complex [cytoplasm] | several | - | - | -
r_1218_2_fwd_complex_formation | YCL025C_folding [cell envelope] => r_1218_2_fwd_complex [cytoplasm] | several | - | - | -
r_1218_2_rvs_complex_formation | YCL025C_folding [cell envelope] => r_1218_2_rvs_complex [cytoplasm] | several | - | - | -
r_1223_3_fwd_complex_formation | YCL025C_folding [cell envelope] => r_1223_3_fwd_complex [cytoplasm] | several | - | - | -
r_1223_3_rvs_complex_formation | YCL025C_folding [cell envelope] => r_1223_3_rvs_complex [cytoplasm] | several | - | - | -
r_1224_3_fwd_complex_formation | YCL025C_folding [cell envelope] => r_1224_3_fwd_complex [cytoplasm] | several | - | - | -
r_1224_3_rvs_complex_formation | YCL025C_folding [cell envelope] => r_1224_3_rvs_complex [cytoplasm] | several | - | - | -
YCL035C_Post_translation_PSTA_sec_BIP_NEFS_complex | 3 H2O [cytoplasm] + 3 ATP [cytoplasm] + YCL035C_translocate_3 [cytoplasm] => 3 H+ [cytoplasm] + 3 phosphate [cytoplasm] + 3 ADP [cytoplasm] + YCL035C [endoplasmic reticulum] | several | - | - | -
YCL035C_ERADL_sec_Sbh1p_Sss1p_Ssh1p_Cdc48p_Ubx2p_Ufd1p_Npl4p_complex: YCL035C_DSB_Survaliancecplx formation of misfoled protein_Yos9p_Hrd1p_Hrd3p | 8 Ubiquitin_for_Transfer [cytoplasm] + YCL035C_DSB_misf_G5 [endoplasmic reticulum] => 8 Ubiquitin [cytoplasm] + YCL035C_DSB_misf_G6 [cytoplasm] | several | - | - | -
YCL035C_COPII_ERGL_sec_Sec13p_Sec31p_Sec16p_Sed4p_Sec5p_Sec17p_complex: YCL035C_DSB_COPII_common_ERGLA_Sec12p_Sar1p_Sec23p_Sec24p_Erv29p COPII formation | YCL035C_DSB_COP_coated [endoplasmic reticulum] => YCL035C_DSB_COP_coated [cytoplasm] | several | - | - | -
YCL035C_COPII_ERGL_sec_Ypt1p_Uso1p_bug1p_Bet3p_Bet5p_Trs20p_Trs23p_Trs31p_Trs33p_complex: YCL035C_DSB_COPII_common_ERGLA_Ypt1p_Uso1p_bug1p_Bet3p_Bet5p_Trs20p_Trs23p_Trs31p_Trs33p COPII fusion | H2O [cytoplasm] + GTP [cytoplasm] + YCL035C_DSB_COP_coated [cytoplasm] => H+ [cytoplasm] + phosphate [cytoplasm] + GDP [cytoplasm] + YCL035C_DSB [Golgi] | several | - | - | -
YCL035C_transportFromGolgiToOthercompartment: YCL035C DSB mature transportFromGolgiToOthercompartment | YCL035C_DSB_mature [Golgi] => YCL035C_folding [cytoplasm] | several | - | - | -
YCL038C_Post_translation_PSTA_sec_BIP_NEFS_complex | 13 H2O [cytoplasm] + 13 ATP [cytoplasm] + YCL038C_translocate_3 [cytoplasm] => 13 H+ [cytoplasm] + 13 phosphate [cytoplasm] + 13 ADP [cytoplasm] + YCL038C [endoplasmic reticulum] | several | - | - | -
YCL038C_ERADL_sec_Sbh1p_Sss1p_Ssh1p_Cdc48p_Ubx2p_Ufd1p_Npl4p_complex: YCL038C_Survaliancecplx formation of misfoled protein_Yos9p_Hrd1p_Hrd3p | 8 Ubiquitin_for_Transfer [cytoplasm] + YCL038C_misf_G5 [endoplasmic reticulum] => 8 Ubiquitin [cytoplasm] + YCL038C_misf_G6 [cytoplasm] | several | - | - | -
YCL038C_COPII_ERGL_sec_Sec13p_Sec31p_Sec16p_Sed4p_Sec5p_Sec17p_complex: YCL038C_COPII_common_ERGLA_Sec12p_Sar1p_Sec23p_Sec24p_Erv29p COPII formation | YCL038C_COP_coated [endoplasmic reticulum] => YCL038C_COP_coated [cytoplasm] | several | - | - | -
YCL038C_COPII_ERGL_sec_Ypt1p_Uso1p_bug1p_Bet3p_Bet5p_Trs20p_Trs23p_Trs31p_Trs33p_complex: YCL038C_COPII_common_ERGLA_Ypt1p_Uso1p_bug1p_Bet3p_Bet5p_Trs20p_Trs23p_Trs31p_Trs33p COPII fusion | H2O [cytoplasm] + GTP [cytoplasm] + YCL038C_COP_coated [cytoplasm] => H+ [cytoplasm] + phosphate [cytoplasm] + GDP [cytoplasm] + YCL038C [Golgi] | several | - | - | -
YCL038C_ALPtransport_sec_Apl6p_Aps3p_Apm3p_Apl5p_Vam3p_Clc1p_Chc1p_Arf1p_Swa2p_Vps1p_complex: YCL038C_mature_Direct vacuol transit pathway_Apl6p_Aps3p_Apm3p_Apl5p_Vam3p_Clc1p_Chc1p_Arf1p_Swa2p_Vps1p | 4 H2O [cytoplasm] + 4 GTP [cytoplasm] + YCL038C_mature [Golgi] => 4 H+ [cytoplasm] + 4 phosphate [cytoplasm] + 4 GDP [cytoplasm] + YCL038C_folding [vacuolar membrane] | several | - | - | -
r_1202_fwd_complex_formation | YCL038C_folding [vacuolar membrane] => r_1202_fwd_complex [cytoplasm] | several | - | - | -
r_1202_rvs_complex_formation | YCL038C_folding [vacuolar membrane] => r_1202_rvs_complex [cytoplasm] | several | - | - | -
r_1208_fwd_complex_formation | YCL038C_folding [vacuolar membrane] => r_1208_fwd_complex [cytoplasm] | several | - | - | -
r_1208_rvs_complex_formation | YCL038C_folding [vacuolar membrane] => r_1208_rvs_complex [cytoplasm] | several | - | - | -
r_1220_fwd_complex_formation | YCL038C_folding [vacuolar membrane] => r_1220_fwd_complex [cytoplasm] | several | - | - | -
r_1220_rvs_complex_formation | YCL038C_folding [vacuolar membrane] => r_1220_rvs_complex [cytoplasm] | several | - | - | -
YCL043C_co_translation_TC_sec_SPC_complex: YCL043C Signal peptidase | H2O [cytoplasm] + YCL043C_translocate_3 [cytoplasm] => YCL043C [endoplasmic reticulum] + YCL043C_sp [endoplasmic reticulum] | several | - | - | -
YCL043C_export_sp_to_c: YCL043C_export sp to cytosol | YCL043C_sp [endoplasmic reticulum] => YCL043C_sp [cytoplasm] | several | - | - | -
YCL043C_ERADL_sec_Sbh1p_Sss1p_Ssh1p_Cdc48p_Ubx2p_Ufd1p_Npl4p_complex: YCL043C_DSB_M9_Survaliancecplx formation of misfoled protein_Yos9p_Hrd1p_Hrd3p | 8 Ubiquitin_for_Transfer [cytoplasm] + YCL043C_DSB_M9_misf_G5 [endoplasmic reticulum] => 8 Ubiquitin [cytoplasm] + YCL043C_DSB_M9_misf_G6 [cytoplasm] | several | - | - | -
YCL043C_ERAD7A_sec_Dsk2p_Rad23p_Png1p_Uba1p_complex: YCL043C DSB M9 ERAD sec Dsk2p Rad23p Png1p Uba1p complex | YCL043C_DSB_M9_misf_G6 [cytoplasm] => 10 N-acetyl-alpha-D-glucosamine 1-phosphate [cytoplasm] + 35 D-mannose [endoplasmic reticulum] + YCL043C_misfolding [cytoplasm] | several | - | - | -
YCL043C_COPII_ERGL_sec_Sec13p_Sec31p_Sec16p_Sed4p_Sec5p_Sec17p_complex: YCL043C_DSB_M8_COPII_common_ERGLA_Sec12p_Sar1p_Sec23p_Sec24p_Erv29p COPII formation | YCL043C_DSB_M8_COP_coated [endoplasmic reticulum] => YCL043C_DSB_M8_COP_coated [cytoplasm] | several | - | - | -
YCL043C_COPII_ERGL_sec_Ypt1p_Uso1p_bug1p_Bet3p_Bet5p_Trs20p_Trs23p_Trs31p_Trs33p_complex: YCL043C_DSB_M8_COPII_common_ERGLA_Ypt1p_Uso1p_bug1p_Bet3p_Bet5p_Trs20p_Trs23p_Trs31p_Trs33p COPII fusion | H2O [cytoplasm] + GTP [cytoplasm] + YCL043C_DSB_M8_COP_coated [cytoplasm] => H+ [cytoplasm] + phosphate [cytoplasm] + GDP [cytoplasm] + YCL043C_DSB_M8 [Golgi] | several | - | - | -
YCL043C_GLER_COPI_formation_sec_Arf1p_Gea1p_Gea2p_Rer1p_Erd2p_Cop1p_Sec26p_Sec27p_Sec21p_Ret2p_Sec28p_Ret3p_complex: YCL043C DSB M8 GNG G4 mature GLER COPI formation Arf1p Gea1p Gea2p Rer1p Erd2p Cop1p Sec26p Sec27p Sec21p Ret2p Sec28p Ret3p | 2 H2O [cytoplasm] + 2 GTP [cytoplasm] + YCL043C_DSB_M8_GNG_G4_mature [Golgi] => 2 H+ [cytoplasm] + 2 phosphate [cytoplasm] + 2 GDP [cytoplasm] + YCL043C_DSB_M8_GNG_G4_mature_COPI_G1 [cytoplasm] | several | - | - | -
YCL043C_GLER_COPI_uncoating_and_fission_sec_Rer1p_Ret2p_Cop1p_Sec27p_Sec21p_Bet1p_complex: YCL043C DSB M8 GNG G4 mature GLER COPI uncoating and fission Rer1p Ret2p Cop1p Sec27p Sec21p Bet1p | YCL043C_DSB_M8_GNG_G4_mature_COPI_G1 [cytoplasm] => YCL043C_mature [endoplasmic reticulum] | several | - | - | -
YCL047C_importing_n: Importing YCL047C into n | YCL047C_peptide [cytoplasm] => YCL047C_peptide [nucleus] | several | - | - | -
YCL047C_subunit_export_n: export YCL047C subunit from n | YCL047C_subunit [nucleus] => YCL047C_subunit [cytoplasm] | several | - | - | -
YCL050C_importing_n: Importing YCL050C into n | YCL050C_peptide [cytoplasm] => YCL050C_peptide [nucleus] | several | - | - | -
YCL050C_subunit_export_n: export YCL050C subunit from n | YCL050C_subunit [nucleus] => YCL050C_subunit [cytoplasm] | several | - | - | -